# Taurine and hypotaurine metabolism - Mycobacterium tuberculosis HKBS1
KEGG pathway mtq00430
Organism: Mycobacterium tuberculosis HKBS1 (Prokaryotes > Bacteria > Actinomycetota > Mycobacterium)
The steps and any description are KEGG's general ones. This genome's genes are matched to them by orthology.
Class: Metabolism > Metabolism of other amino acids

Phosphate acetyltransferase-acetate kinase pathway, acetyl-CoA => acetate (module M00579, complete in this genome):
1) Acetyl-CoA <=> Acetyl phosphate. Acetyl-CoA + Orthophosphate <=> CoA + Acetyl phosphate (R00230, EC 2.3.1.8). Catalysed by phosphate acetyltransferase: HKBS1_0424.
2) Acetyl phosphate <=> Acetate. ATP + Acetate <=> ADP + Acetyl phosphate (R00315, EC 2.7.2.1). Catalysed by acetate kinase: ackA (HKBS1_0425).

Further reactions:
* L-Cysteate => Taurine. L-Cysteate <=> Taurine + CO2 (R01682, EC 4.1.1.15). Catalysed by glutamate decarboxylase: gadB (HKBS1_3646).
* L-Glutamate => 2-Oxoglutarate. L-Glutamate + NAD+ + H2O <=> 2-Oxoglutarate + Ammonia + NADH + H+ (R00243, EC 1.4.1.2). Catalysed by glutamate dehydrogenase: gdh (HKBS1_2622).
* Taurine => 5-L-Glutamyl-taurine. (5-L-Glutamyl)-peptide + Taurine <=> Peptide + 5-L-Glutamyl-taurine (R01687, EC 2.3.2.2). Catalysed by gamma-glutamyltranspeptidase / glutathione hydrolase: ggtA (HKBS1_0812), ggtB (HKBS1_2532).
* L-Alanine <=> Pyruvate. L-Alanine + NAD+ + H2O <=> Pyruvate + Ammonia + NADH + H+ (R00396, EC 1.4.1.1). Catalysed by alanine dehydrogenase: ald (HKBS1_2932).
* 3-Sulfino-L-alanine => Hypotaurine. 3-Sulfino-L-alanine <=> Hypotaurine + CO2 (R02466, EC 4.1.1.15). Catalysed by glutamate decarboxylase: gadB.

Modules complete in this genome:
* Phosphate acetyltransferase-acetate kinase pathway, acetyl-CoA => acetate (M00579)
